agita_genomic (mishakula-group/Dechloromonas_agitata_GSM): formate assimilation into 5,10-methylenetetrahydrofolate
Organism: an organism or community that the file does not name
3 reactions and 1 gene.

1. Formate:tetrahydrofolate ligase (ADP-forming), EC 6.3.4.3
   ATP-c0 + Formate-c0 + Tetrahydrofolate => Phosphate-c0 + ADP-c0 + 10-Formyltetrahydrofolate-c0  (cytosol)

2. 5,10-Methenyltetrahydrofolate 5-hydrolase (decyclizing), EC 3.5.4.9
   H2O-c0 + 5-10-Methenyltetrahydrofolate-c0 <=> H+-c0 + 10-Formyltetrahydrofolate-c0  (cytosol)
   Genes: NZ_KI912532_1_446050_445202

3. 5,10-methylenetetrahydrofolate:NADP+ oxidoreductase, EC 1.5.1.5
   NADP-c0 + 5-10-Methylenetetrahydrofolate <=> NADPH-c0 + 5-10-Methenyltetrahydrofolate-c0  (cytosol)
   Genes: NZ_KI912532_1_446050_445202